Metabolic pathways - Polymorphum gilvum (part 9 of 9)
KEGG pathway pgv01100
Organism: Polymorphum gilvum (Prokaryotes > Bacteria > Alphaproteobacteria > Polymorphum)
Derived from the reference map by orthology, which does not show that the pathway is active here.

Further reactions
* D-Ribose <=> D-Ribose 5-phosphate. ATP + D-Ribose <=> ADP + D-Ribose 5-phosphate (R01051, EC 2.7.1.15). Catalysed by ribokinase: SL003B_3678.
* Butanal <=> Butanoyl-CoA. Butanal + CoA + NAD+ <=> Butanoyl-CoA + NADH + H+ (R01172, EC 1.2.1.10, 1.2.1.87). Catalysed by acetaldehyde/propanal dehydrogenase: SL003B_p0057.
* Butanoylphosphate <=> Butanoyl-CoA. Butanoyl-CoA + Orthophosphate <=> CoA + Butanoylphosphate (R01174, EC 2.3.1.19). Catalysed by phosphate butyryltransferase: SL003B_3670.
* O-Acetyl-L-homoserine <=> L-Homocysteine. O-Acetyl-L-homoserine + Hydrogen sulfide <=> L-Homocysteine + Acetate (R01287, EC 2.5.1.49). Catalysed by O-acetylhomoserine (thiol)-lyase: SL003B_1941.
* Acyl-[acyl-carrier protein] <=> trans-2,3-Dehydroacyl-[acyl-carrier protein]. Acyl-[acyl-carrier protein] + NADP+ <=> trans-2,3-Dehydroacyl-[acyl-carrier protein] + NADPH + H+ (R01404, EC 1.3.1.10). Catalysed by enoyl-[acyl-carrier protein] reductase I: SL003B_0064, fabI.
* 5-Methylcytosine <=> Thymine. 5-Methylcytosine + H2O <=> Thymine + Ammonia (R01411, EC 3.5.4.1). Catalysed by cytosine/creatinine deaminase: SL003B_0794, SL003B_2461.
* D-Xylose <=> D-Xylonolactone. D-Xylose + NAD+ <=> D-Xylonolactone + NADH + H+ (R01429, EC 1.1.1.175). Catalysed by D-xylose 1-dehydrogenase: SL003B_3679.
* D-Xylonate <=> 2-Dehydro-3-deoxy-D-xylonate. D-Xylonate <=> 2-Dehydro-3-deoxy-D-xylonate + H2O (R02429, EC 4.2.1.82). Catalysed by xylonate dehydratase: SL003B_0767.
* D-Xylose <=> D-Xylulose (R01432, EC 5.3.1.5). Catalysed by xylose isomerase: SL003B_0752.
* Cob(I)alamin <=> Cobamide coenzyme. ATP + Cob(I)alamin <=> Triphosphate + Cobamide coenzyme (R01492, EC 2.5.1.17). Catalysed by cob(I)alamin adenosyltransferase: SL003B_0114; cob(I)alamin adenosyltransferase: cobO.
* Deoxycytidine <=> dCMP. dCMP + H2O <=> Deoxycytidine + Orthophosphate (R01664, EC 3.1.3.5, 3.1.3.89). Catalysed by 5'/3'-nucleotidase: surE; 5'-nucleotidase: SL003B_3332; 5'-nucleotidase / UDP-sugar diphosphatase: SL003B_3098.
* Pyridoxal <=> Pyridoxamine. Pyridoxamine + H2O + Oxygen <=> Pyridoxal + Ammonia + Hydrogen peroxide (R01710, EC 1.4.3.5). Catalysed by pyridoxamine 5'-phosphate oxidase: SL003B_3289.
* Pyridoxal <=> Pyridoxine. Pyridoxine + Oxygen <=> Pyridoxal + Hydrogen peroxide (R01711, EC 1.4.3.5). Catalysed by pyridoxamine 5'-phosphate oxidase: SL003B_3289.
* (R)-S-Lactoylglutathione <=> (R)-Lactate. (R)-S-Lactoylglutathione + H2O <=> Glutathione + (R)-Lactate (R01736, EC 3.1.2.6). Catalysed by hydroxyacylglutathione hydrolase: SL003B_0218, SL003B_1228.
* O-Acetyl-L-homoserine <=> L-Homoserine. Acetyl-CoA + L-Homoserine <=> CoA + O-Acetyl-L-homoserine (R01776, EC 2.3.1.31). Catalysed by homoserine O-acetyltransferase/O-succinyltransferase: metX.
* Quinate <=> 3-Dehydroquinate. Quinate + NAD+ <=> 3-Dehydroquinate + NADH + H+ (R01872, EC 1.1.1.24). Catalysed by quinate/shikimate dehydrogenase (NAD+): aroE.
* O-Acetyl-L-homoserine <=> L-Homocysteine. O-Acetyl-L-homoserine + Thiosulfate + Thioredoxin + H+ <=> L-Homocysteine + Sulfite + Thioredoxin disulfide + Acetate (R02026). Catalysed by O-acetylhomoserine (thiol)-lyase: SL003B_1941.
* Imidazole-4-acetaldehyde <=> Imidazole-4-acetate. Imidazole-4-acetaldehyde + NAD+ + H2O <=> Imidazole-4-acetate + NADH + H+ (R04065, EC 1.2.1.3). Catalysed by aldehyde dehydrogenase (NAD+): SL003B_3527.
* Nicotinamide-beta-riboside <=> Nicotinamide. Nicotinamide-beta-riboside + Orthophosphate <=> Nicotinamide + alpha-D-Ribose 1-phosphate (R02294, EC 2.4.2.1). Catalysed by purine-nucleoside phosphorylase: SL003B_3687.
* Nicotinamide-beta-riboside <=> Nicotinamide D-ribonucleotide. Nicotinamide D-ribonucleotide + H2O <=> Nicotinamide-beta-riboside + Orthophosphate (R02323, EC 3.1.3.5). Catalysed by 5'/3'-nucleotidase: surE; 5'-nucleotidase / UDP-sugar diphosphatase: SL003B_3098.
* Nicotinamide D-ribonucleotide <=> NAD+. NAD+ + H2O <=> AMP + Nicotinamide D-ribonucleotide (R00103, EC 3.6.1.22, 3.6.1.9). Catalysed by NAD+ diphosphatase: SL003B_4283; nucleoside triphosphate diphosphatase: mazG.
* Nicotinamide D-ribonucleotide <=> NAD+. ATP + Nicotinamide D-ribonucleotide <=> Diphosphate + NAD+ (R00137, EC 2.7.7.18). Catalysed by nicotinate-nucleotide adenylyltransferase: nadD.
* Nicotinamide D-ribonucleotide <=> Nicotinate D-ribonucleotide. Nicotinamide D-ribonucleotide + H2O <=> Nicotinate D-ribonucleotide + Ammonia (R02322, EC 3.5.1.42). Catalysed by nicotinamide-nucleotide amidase: SL003B_2311.
* Deoxycytidine <=> Deoxyuridine. Deoxycytidine + H2O <=> Deoxyuridine + Ammonia (R02485, EC 3.5.4.5). Catalysed by cytidine deaminase: SL003B_3688.
* Deoxyuridine <=> dUMP. ATP + Deoxyuridine <=> ADP + dUMP (R02099, EC 2.7.1.21). Catalysed by thymidine kinase: SL003B_1212.
* Deoxyuridine <=> dUMP. dUMP + H2O <=> Deoxyuridine + Orthophosphate (R02102, EC 3.1.3.5, 3.1.3.89). Catalysed by 5'/3'-nucleotidase: surE; 5'-nucleotidase: SL003B_3332; 5'-nucleotidase / UDP-sugar diphosphatase: SL003B_3098.
* Deoxyuridine <=> Uracil. Deoxyuridine + Orthophosphate <=> Uracil + 2-Deoxy-D-ribose 1-phosphate (R02484, EC 2.4.2.4, 2.4.2.1). Catalysed by thymidine phosphorylase: deoA; purine-nucleoside phosphorylase: SL003B_3687.
* (R)-Lactaldehyde <=> Methylglyoxal. (R)-Lactaldehyde + NAD+ <=> Methylglyoxal + NADH + H+ (R02527, EC 1.1.1.79). Catalysed by glyoxylate/hydroxypyruvate reductase: SL003B_0973.
* (R)-S-Lactoylglutathione <=> Methylglyoxal. (R)-S-Lactoylglutathione <=> Glutathione + Methylglyoxal (R02530, EC 4.4.1.5). Catalysed by lactoylglutathione lyase: SL003B_1464, SL003B_1982.
* beta-D-Fructose 6-phosphate <=> alpha-D-Glucose 6-phosphate. alpha-D-Glucose 6-phosphate <=> beta-D-Fructose 6-phosphate (R02740, EC 5.3.1.9). Catalysed by glucose-6-phosphate isomerase: pgi.
* 2-Deoxy-D-ribose 1-phosphate <=> 2-Deoxy-D-ribose 5-phosphate (R02749, EC 5.4.2.7). Catalysed by phosphopentomutase: deoB.
* 2-Deoxy-D-ribose 5-phosphate <=> D-Glyceraldehyde 3-phosphate. 2-Deoxy-D-ribose 5-phosphate <=> D-Glyceraldehyde 3-phosphate + Acetaldehyde (R01066, EC 4.1.2.4). Catalysed by deoxyribose-phosphate aldolase: deoC (SL003B_3686).
* 2-Deoxy-D-ribose 5-phosphate <=> Deoxyribose. 2-Deoxy-D-ribose 5-phosphate + ADP <=> Deoxyribose + ATP (R02750, EC 2.7.1.15). Catalysed by ribokinase: SL003B_3678.
* 3-Oxoacyl-[acyl-carrier protein] <=> (3R)-3-Hydroxyacyl-[acyl-carrier protein]. (3R)-3-Hydroxyacyl-[acyl-carrier protein] + NADP+ <=> 3-Oxoacyl-[acyl-carrier protein] + NADPH + H+ (R02767, EC 1.1.1.100). Catalysed by 3-oxoacyl-[acyl-carrier protein] reductase: fabG, SL003B_1484, SL003B_2341, SL003B_2404, SL003B_2533, SL003B_3812.
* (3R)-3-Hydroxyacyl-[acyl-carrier protein] <=> trans-2,3-Dehydroacyl-[acyl-carrier protein]. (3R)-3-Hydroxyacyl-[acyl-carrier protein] <=> trans-2,3-Dehydroacyl-[acyl-carrier protein] + H2O (R10208, EC 4.2.1.59). Catalysed by 3-hydroxyacyl-[acyl-carrier protein] dehydratase / trans-2-decenoyl-[acyl-carrier protein] isomerase: SL003B_0062; 3-hydroxyacyl-[acyl-carrier-protein] dehydratase: fabZ.
* UDP-N-acetylmuramoyl-L-alanine <=> UDP-N-acetylmuramoyl-L-alanyl-D-glutamate. ATP + UDP-N-acetylmuramoyl-L-alanine + D-Glutamate <=> ADP + Orthophosphate + UDP-N-acetylmuramoyl-L-alanyl-D-glutamate (R02783, EC 6.3.2.9). Catalysed by UDP-N-acetylmuramoylalanine--D-glutamate ligase: murD (SL003B_1345).
* UDP-N-acetylmuramoyl-L-alanyl-gamma-D-glutamyl-L-lysine <=> UDPMurNAc(oyl-L-Ala-D-gamma-Glu-L-Lys-D-Ala-D-Ala). ATP + UDP-N-acetylmuramoyl-L-alanyl-gamma-D-glutamyl-L-lysine + D-Alanyl-D-alanine <=> ADP + Orthophosphate + UDPMurNAc(oyl-L-Ala-D-gamma-Glu-L-Lys-D-Ala-D-Ala) (R04573, EC 6.3.2.10). Catalysed by UDP-N-acetylmuramoyl-tripeptide--D-alanyl-D-alanine ligase: SL003B_1343.
* UDPMurNAc(oyl-L-Ala-D-gamma-Glu-L-Lys-D-Ala-D-Ala) <=> MurAc(oyl-L-Ala-D-gamma-Glu-L-Lys-D-Ala-D-Ala)-diphospho-undecaprenol. UDPMurNAc(oyl-L-Ala-D-gamma-Glu-L-Lys-D-Ala-D-Ala) + di-trans,poly-cis-Undecaprenyl phosphate <=> UMP + MurAc(oyl-L-Ala-D-gamma-Glu-L-Lys-D-Ala-D-Ala)-diphospho-undecaprenol (R05629, EC 2.7.8.13). Catalysed by phospho-N-acetylmuramoyl-pentapeptide-transferase: mraY.
* MurAc(oyl-L-Ala-D-gamma-Glu-L-Lys-D-Ala-D-Ala)-diphospho-undecaprenol <=> Undecaprenyl-diphospho-N-acetylmuramoyl-(N-acetylglucosamine)-L-alanyl-gamma-D-glutamyl-L-lysyl-D-alanyl-D-alanine. MurAc(oyl-L-Ala-D-gamma-Glu-L-Lys-D-Ala-D-Ala)-diphospho-undecaprenol + UDP-N-acetyl-alpha-D-glucosamine <=> Undecaprenyl-diphospho-N-acetylmuramoyl-(N-acetylglucosamine)-L-alanyl-gamma-D-glutamyl-L-lysyl-D-alanyl-D-alanine + UDP (R05662, EC 2.4.1.227). Catalysed by UDP-N-acetylglucosamine--N-acetylmuramyl-(pentapeptide) pyrophosphoryl-undecaprenol N-acetylglucosamine transferase: SL003B_1347.
* XTP <=> Xanthosine 5'-phosphate. XTP + H2O <=> Xanthosine 5'-phosphate + Diphosphate (R02720, EC 3.6.1.66). Catalysed by XTP/dITP diphosphohydrolase: SL003B_0024.
* Pantetheine <=> Pantetheine 4'-phosphate. ATP + Pantetheine <=> ADP + Pantetheine 4'-phosphate (R02971, EC 2.7.1.33). Catalysed by type I pantothenate kinase: SL003B_0015.
* UDP-N-acetylmuramoyl-L-alanine <=> UDP-N-acetylmuramate. ATP + UDP-N-acetylmuramate + L-Alanine <=> ADP + Orthophosphate + UDP-N-acetylmuramoyl-L-alanine (R03193, EC 6.3.2.8). Catalysed by UDP-N-acetylmuramate--alanine ligase: murC (SL003B_1348).
* 4-Trimethylammoniobutanal <=> 4-Trimethylammoniobutanoate. 4-Trimethylammoniobutanal + NAD+ + H2O <=> 4-Trimethylammoniobutanoate + NADH + H+ (R03283, EC 1.2.1.3). Catalysed by aldehyde dehydrogenase (NAD+): SL003B_3527.
* 2-Carboxy-2,5-dihydro-5-oxofuran-2-acetate <=> 3-Carboxy-cis,cis-muconate (R03307, EC 5.5.1.2). Catalysed by 3-carboxy-cis,cis-muconate cycloisomerase: SL003B_2721.
* 3-Carboxy-cis,cis-muconate <=> 3,4-Dihydroxybenzoate. 3,4-Dihydroxybenzoate + Oxygen <=> 3-Carboxy-cis,cis-muconate (R01631, EC 1.13.11.3). Catalysed by protocatechuate 3,4-dioxygenase, alpha subunit: pcaG (SL003B_2717); protocatechuate 3,4-dioxygenase, beta subunit: pcaH (SL003B_2716).
* 2-Carboxy-2,5-dihydro-5-oxofuran-2-acetate <=> 2-Oxo-2,3-dihydrofuran-5-acetate. 2-Carboxy-2,5-dihydro-5-oxofuran-2-acetate <=> 2-Oxo-2,3-dihydrofuran-5-acetate + CO2 (R03470, EC 4.1.1.44). Catalysed by 4-carboxymuconolactone decarboxylase: pcaC (SL003B_2715), SL003B_3176.
* 2',3'-Cyclic AMP <=> 3'-AMP. 2',3'-Cyclic AMP + H2O <=> 3'-AMP (R03537, EC 3.1.4.16). Catalysed by 2',3'-cyclic-nucleotide 2'-phosphodiesterase: SL003B_0913.
* 3'-AMP <=> Adenosine. 3'-AMP + H2O <=> Adenosine + Orthophosphate (R01562, EC 3.1.3.6). Catalysed by 5'/3'-nucleotidase: surE.
* 2',3'-Cyclic UMP <=> 3'-UMP. 2',3'-Cyclic UMP + H2O <=> 3'-UMP (R03538, EC 3.1.4.16). Catalysed by 2',3'-cyclic-nucleotide 2'-phosphodiesterase: SL003B_0913.
* 3'-UMP <=> Uridine. 3'-UMP + H2O <=> Uridine + Orthophosphate (R01877, EC 3.1.3.6). Catalysed by 5'/3'-nucleotidase: surE.
* Cyanate <=> Carbamate. Cyanate + H+ + HCO3- <=> CO2 + Carbamate (R03546, EC 4.2.1.104). Catalysed by cyanate lyase: SL003B_2135.
* Carbamate <=> Carbamoyl phosphate. ATP + Carbamate <=> ADP + Carbamoyl phosphate (R01395, EC 6.3.5.5). Catalysed by carbamoyl-phosphate synthase large subunit: carB; carbamoyl-phosphate synthase small subunit: SL003B_1263.
* L-Selenocysteine <=> L-Alanine + Hydrogen selenide. L-Selenocysteine + Reduced acceptor <=> Hydrogen selenide + L-Alanine + Acceptor (R03599, EC 4.4.1.16). Catalysed by cysteine desulfurase / selenocysteine lyase: SL003B_2360, SL003B_2753.
* Hydrogen selenide <=> Selenophosphoric acid. ATP + Hydrogen selenide + H2O <=> AMP + Selenophosphoric acid + Orthophosphate (R03595, EC 2.7.9.3). Catalysed by selenide, water dikinase: SL003B_1288.
* Selenophosphoric acid <=> L-Selenocysteinyl-tRNA(Sec). L-Seryl-tRNA(Sec) + Selenophosphoric acid <=> L-Selenocysteinyl-tRNA(Sec) + Orthophosphate (R08219, EC 2.9.1.1). Catalysed by L-seryl-tRNA(Ser) seleniumtransferase: SL003B_1283.
* Phylloquinone <=> Phylloquinol. Phylloquinone + NADH + H+ <=> Phylloquinol + NAD+ (R03816, EC 1.6.5.2). Catalysed by NAD(P)H dehydrogenase (quinone): SL003B_0796, SL003B_0797; NAD(P)H dehydrogenase (quinone): ytfG.
* Glutaminyl-tRNA <=> L-Glutamyl-tRNA(Gln). Glutaminyl-tRNA + L-Glutamate + Orthophosphate + ADP <=> L-Glutamyl-tRNA(Gln) + L-Glutamine + ATP + H2O (R03905, EC 6.3.5.7). Catalysed by aspartyl-tRNA(Asn)/glutamyl-tRNA(Gln) amidotransferase subunit A: gatA (SL003B_2617); aspartyl-tRNA(Asn)/glutamyl-tRNA(Gln) amidotransferase subunit B: gatB (SL003B_2607); aspartyl-tRNA(Asn)/glutamyl-tRNA(Gln) amidotransferase subunit C: gatC (SL003B_2618).
* 2',3'-Cyclic CMP <=> 3'-CMP. 2',3'-Cyclic CMP + H2O <=> 3'-CMP (R03929, EC 3.1.4.16). Catalysed by 2',3'-cyclic-nucleotide 2'-phosphodiesterase: SL003B_0913.
* 3'-CMP <=> Cytidine. 3'-CMP + H2O <=> Cytidine + Orthophosphate (R02370, EC 3.1.3.6). Catalysed by 5'/3'-nucleotidase: surE.
* 2-Hydroxyglutarate <=> 2-Hydroxyglutaryl-CoA. Acetyl-CoA + 2-Hydroxyglutarate <=> Acetate + 2-Hydroxyglutaryl-CoA (R04000, EC 2.8.3.12). Catalysed by glutaconate CoA-transferase, subunit A: SL003B_2718; glutaconate CoA-transferase, subunit B: SL003B_2719.
* 3-Hydroxyisovaleryl-CoA <=> 3-Methylcrotonyl-CoA. 3-Hydroxyisovaleryl-CoA <=> 3-Methylcrotonyl-CoA + H2O (R04137, EC 4.2.1.17). Catalysed by enoyl-CoA hydratase: SL003B_4332; 3-hydroxyacyl-CoA dehydrogenase / enoyl-CoA hydratase / 3-hydroxybutyryl-CoA epimerase: SL003B_2514, fadB.
* (2S,3S)-3-Hydroxy-2-methylbutanoyl-CoA <=> 2-Methylacetoacetyl-CoA. (2S,3S)-3-Hydroxy-2-methylbutanoyl-CoA + NAD+ <=> 2-Methylacetoacetyl-CoA + NADH + H+ (R04203, EC 1.1.1.35). Catalysed by 3-hydroxyacyl-CoA dehydrogenase / enoyl-CoA hydratase / 3-hydroxybutyryl-CoA epimerase: SL003B_2514, fadB.
* (2S,3S)-3-Hydroxy-2-methylbutanoyl-CoA <=> 2-Methylbut-2-enoyl-CoA. (2S,3S)-3-Hydroxy-2-methylbutanoyl-CoA <=> 2-Methylbut-2-enoyl-CoA + H2O (R04204, EC 4.2.1.17). Catalysed by enoyl-CoA hydratase: SL003B_4332; 3-hydroxyacyl-CoA dehydrogenase / enoyl-CoA hydratase / 3-hydroxybutyryl-CoA epimerase: SL003B_2514, fadB.
* 2-Methylbut-2-enoyl-CoA <=> (S)-2-Methylbutanoyl-CoA. (S)-2-Methylbutanoyl-CoA + Acceptor <=> 2-Methylbut-2-enoyl-CoA + Reduced acceptor (R03172, EC 1.3.8.5, 1.3.8.7). Catalysed by acyl-CoA dehydrogenase: SL003B_0529, SL003B_1859, SL003B_3921, acd; short-chain 2-methylacyl-CoA dehydrogenase: acdH.
* 2-Pyrone-4,6-dicarboxylate <=> (1E)-4-Oxobut-1-ene-1,2,4-tricarboxylate. 2-Pyrone-4,6-dicarboxylate + H2O <=> (1E)-4-Oxobut-1-ene-1,2,4-tricarboxylate (R04277, EC 3.1.1.57). Catalysed by 2-pyrone-4,6-dicarboxylate lactonase: SL003B_2852.
* (1E)-4-Oxobut-1-ene-1,2,4-tricarboxylate <=> (1E,3E)-4-Hydroxybuta-1,3-diene-1,2,4-tricarboxylate (R07839, EC 5.3.2.8). Catalysed by 4-oxalomesaconate tautomerase: SL003B_2855.
* 4-Carboxy-4-hydroxy-2-oxoadipate <=> (1E)-4-Oxobut-1-ene-1,2,4-tricarboxylate. 4-Carboxy-4-hydroxy-2-oxoadipate <=> (1E)-4-Oxobut-1-ene-1,2,4-tricarboxylate + H2O (R04478, EC 4.2.1.83). Catalysed by 4-oxalomesaconate hydratase: SL003B_2857.
* 3-(3-Hydroxyphenyl)propanoic acid <=> 3-(2,3-Dihydroxyphenyl)propanoate. 3-(3-Hydroxyphenyl)propanoic acid + Oxygen + NADH + H+ <=> 3-(2,3-Dihydroxyphenyl)propanoate + H2O + NAD+ (R06786, EC 1.14.13.127). Catalysed by 3-(3-hydroxy-phenyl)propionate hydroxylase: SL003B_3055.
* Phenylpropanoate <=> cis-3-(Carboxy-ethyl)-3,5-cyclo-hexadiene-1,2-diol. Phenylpropanoate + Oxygen + NADH + H+ <=> cis-3-(Carboxy-ethyl)-3,5-cyclo-hexadiene-1,2-diol + NAD+ (R06782, EC 1.14.12.19). Catalysed by 3-phenylpropionate/trans-cinnamate dioxygenase ferredoxin reductase component: SL003B_0452, SL003B_2136, SL003B_3178, SL003B_4079, SL003B_4108.
* 5-Hydroxyindoleacetaldehyde <=> 5-Hydroxyindoleacetate. 5-Hydroxyindoleacetaldehyde + NAD+ + H2O <=> 5-Hydroxyindoleacetate + H+ + NADH (R04903, EC 1.2.1.3). Catalysed by aldehyde dehydrogenase (NAD+): SL003B_3527.
* 5-Hydroxykynurenamine <=> 5-Hydroxykynurenine. 5-Hydroxykynurenamine + CO2 <=> 5-Hydroxykynurenine (R04909, EC 4.1.1.28). Catalysed by aromatic-L-amino-acid/L-tryptophan decarboxylase: SL003B_3591.
* L-Selenocystathionine <=> Selenohomocysteine. L-Selenocystathionine + H2O <=> Selenohomocysteine + Ammonia + Pyruvate (R04941, EC 4.4.1.13). Catalysed by cysteine-S-conjugate beta-lyase: metC.
* Selenohomocysteine <=> L-Selenomethionine. Selenohomocysteine + 5-Methyltetrahydropteroyltri-L-glutamate <=> L-Selenomethionine + Tetrahydropteroyltri-L-glutamate (R09365, EC 2.1.1.13). Catalysed by 5-methyltetrahydrofolate--homocysteine methyltransferase: SL003B_1307, SL003B_2777.
* L-Selenomethionine <=> Selenomethionyl-tRNA(Met). ATP + L-Selenomethionine + tRNA(Met) <=> AMP + Diphosphate + Selenomethionyl-tRNA(Met) (R04773, EC 6.1.1.10). Catalysed by methionyl-tRNA synthetase: SL003B_2282.
* D-Urobilinogen <=> Bilirubin beta-diglucuronide. Bilirubin beta-diglucuronide + 2 H2O + 3 Reduced acceptor <=> D-Urobilinogen + 2 D-Glucuronate + 3 Acceptor (R04979, EC 3.2.1.31). Catalysed by beta-glucuronidase: SL003B_3198.
* 2',3'-Cyclic GMP <=> Guanosine 3'-phosphate. 2',3'-Cyclic GMP + H2O <=> Guanosine 3'-phosphate (R05135, EC 3.1.4.16). Catalysed by 2',3'-cyclic-nucleotide 2'-phosphodiesterase: SL003B_0913.
* Guanosine 3'-phosphate <=> Guanosine. Guanosine 3'-phosphate + H2O <=> Guanosine + Orthophosphate (R02148, EC 3.1.3.6). Catalysed by 5'/3'-nucleotidase: surE.
* trans-3-Chloroacrylic acid <=> trans-3-Chloroallyl aldehyde. trans-3-Chloroallyl aldehyde + H2O <=> trans-3-Chloroacrylic acid + 2 H+ (R05237, EC 1.2.1.3). Catalysed by aldehyde dehydrogenase (NAD+): SL003B_3527.
* trans-3-Chloroallyl aldehyde <=> trans-3-Chloro-2-propene-1-ol. trans-3-Chloro-2-propene-1-ol + NAD+ <=> trans-3-Chloroallyl aldehyde + NADH + H+ (R05233, EC 1.1.1.1). Catalysed by S-(hydroxymethyl)glutathione dehydrogenase / alcohol dehydrogenase: SL003B_1013.
* cis-3-Chloroacrylic acid <=> cis-3-Chloroallyl aldehyde. cis-3-Chloroallyl aldehyde + H2O <=> cis-3-Chloroacrylic acid + 2 H+ (R05238, EC 1.2.1.3). Catalysed by aldehyde dehydrogenase (NAD+): SL003B_3527.
* cis-3-Chloroallyl aldehyde <=> cis-3-Chloro-2-propene-1-ol. cis-3-Chloro-2-propene-1-ol + NAD+ <=> cis-3-Chloroallyl aldehyde + NADH + H+ (R05234, EC 1.1.1.1). Catalysed by S-(hydroxymethyl)glutathione dehydrogenase / alcohol dehydrogenase: SL003B_1013.
* Chloroacetic acid <=> Chloroacetaldehyde. Chloroacetaldehyde + NAD+ + H2O <=> Chloroacetic acid + NADH + H+ (R05286, EC 1.2.1.3). Catalysed by aldehyde dehydrogenase (NAD+): SL003B_3527.
* Chloroacetic acid <=> Glycolate. Chloroacetic acid + H2O <=> Glycolate + Hydrochloric acid (R05287, EC 3.8.1.2, 3.8.1.3). Catalysed by 2-haloacid dehalogenase: SL003B_2980, SL003B_3673; haloacetate dehalogenase: SL003B_3421.
* Adipyl-CoA <=> 5-Carboxy-2-pentenoyl-CoA. Adipyl-CoA + FAD <=> 5-Carboxy-2-pentenoyl-CoA + FADH2 (R06943, EC 1.3.99.-). Catalysed by acyl-CoA dehydrogenase: SL003B_3801.
* 2-Chloromaleylacetate <=> 2-Maleylacetate. 2-Chloromaleylacetate + NADH <=> 2-Maleylacetate + NAD+ + Cl- (R05355, EC 1.3.1.32). Catalysed by maleylacetate reductase: tftE.
* cis-2-Chloro-4-carboxymethylenebut-2-en-1,4-olide <=> 2-Chloromaleylacetate. cis-2-Chloro-4-carboxymethylenebut-2-en-1,4-olide + H2O <=> 2-Chloromaleylacetate (R05511, EC 3.1.1.45). Catalysed by carboxymethylenebutenolidase: SL003B_3313.
* 4-Chlorocatechol <=> 5-Chloro-2-hydroxymuconic semialdehyde. 4-Chlorocatechol + Oxygen <=> 5-Chloro-2-hydroxymuconic semialdehyde (R05406, EC 1.13.11.2). Catalysed by catechol 2,3-dioxygenase: SL003B_4080, SL003B_4107.
* 1-Carboxybiuret <=> Urea-1,3-dicarboxylate. 1-Carboxybiuret + H2O <=> Urea-1,3-dicarboxylate + Ammonia (R12333, EC 3.5.1.131). Catalysed by 1-carboxybiuret hydrolase: SL003B_1961.
* Biuret <=> Urea-1-carboxylate. Biuret + H2O <=> Urea-1-carboxylate + Ammonia (R05563, EC 3.5.1.84). Catalysed by biuret amidohydrolase: SL003B_1962, SL003B_1964, SL003B_3110.
* Cobalt-precorrin 3 <=> Cobalt-precorrin 4. Cobalt-precorrin 3 + S-Adenosyl-L-methionine <=> Cobalt-precorrin 4 + S-Adenosyl-L-homocysteine (R05809, EC 2.1.1.131). Catalysed by cobalt-precorrin 5A hydrolase / cobalt-factor III methyltransferase / precorrin-3B C17-methyltransferase: cobJ.
* L-Allothreonine <=> Glycine. L-Allothreonine <=> Glycine + Acetaldehyde (R06171, EC 4.1.2.48). Catalysed by threonine aldolase: SL003B_0853.
* 4-Fluorocatechol <=> 3-Fluoro-cis,cis-muconate. 4-Fluorocatechol + Oxygen <=> 3-Fluoro-cis,cis-muconate (R08115, EC 1.13.11.1). Catalysed by catechol 1,2-dioxygenase: SL003B_3188.
* 4-Fluoromuconolactone <=> 2-Maleylacetate. 4-Fluoromuconolactone + H2O <=> 2-Maleylacetate + Hydrofluoric acid (R08121, EC 3.1.1.45). Catalysed by carboxymethylenebutenolidase: SL003B_3313.
* (S)-2-Aminobutanoate <=> 2-Oxobutanoate. (S)-2-Aminobutanoate + 2-Oxoglutarate <=> 2-Oxobutanoate + L-Glutamate (R10991, EC 2.6.1.42). Catalysed by branched-chain amino acid aminotransferase: SL003B_1205, ilvE, SL003B_2978.
* (S)-2-Aminobutanoate <=> gamma-L-Glutamyl-L-2-aminobutyrate. ATP + L-Glutamate + (S)-2-Aminobutanoate <=> ADP + Orthophosphate + gamma-L-Glutamyl-L-2-aminobutyrate (R10993, EC 6.3.2.2). Catalysed by glutamate---cysteine ligase: SL003B_3490.
* gamma-L-Glutamyl-L-2-aminobutyrate <=> Ophthalmate. ATP + gamma-L-Glutamyl-L-2-aminobutyrate + Glycine <=> ADP + Orthophosphate + Ophthalmate (R10994, EC 6.3.2.3). Catalysed by glutathione synthase: SL003B_0036.
* Oxamate <=> Oxalate. Oxamate + H2O <=> Oxalate + Ammonia (R11617, EC 3.5.1.126). Catalysed by oxamate amidohydrolase: SL003B_0811.
* H. pylori KDO2-lipid IVA <=> Stearoyl-KDO2-lipid IVA. Octadecanoyl-[acyl-carrier protein] + H. pylori KDO2-lipid IVA <=> Stearoyl-KDO2-lipid IVA + Acyl-carrier protein (R12193, EC 2.3.1.-). Catalysed by Kdo2-lipid IVA lauroyltransferase/acyltransferase: htrB, SL003B_2240.
* Acyl-[acyl-carrier protein] <=> Acyl phosphate. Acyl-[acyl-carrier protein] + Orthophosphate <=> Acyl phosphate + Acyl-carrier protein (R12240, EC 2.3.1.274). Catalysed by phosphate acyltransferase: SL003B_1928.
* 2-Aminoethylphosphonate <=> Phosphonoacetaldehyde. 2-Aminoethylphosphonate + Oxygen + H2O <=> Phosphonoacetaldehyde + Ammonia + Hydrogen peroxide (R13389, EC 1.5.3.27). Catalysed by 2-(methylaminoethyl)phosphonate oxidase: SL003B_3089.
* Acyl-[acyl-carrier protein] + Malonyl-[acyl-carrier protein] <=> 3-Oxoacyl-[acyl-carrier protein] + CO2 + Acyl-carrier protein (R02768, EC 2.3.1.179, 2.3.1.41). Catalysed by 3-oxoacyl-[acyl-carrier-protein] synthase I: fabB; 3-oxoacyl-[acyl-carrier-protein] synthase II: SL003B_2402.

Other genes on the map
* SL003B_3212: Cytochrome c oxidase, cbb3-type, subunit I [K00404; EC 7.1.1.9]
* ccoO (SL003B_3211): Putative transmembrane cytochrome c oxidase fixO protein [K00405]
* ccoP (SL003B_3209): Cytochrome c oxidase, cbb3-type, subunit III [K00406]
* SL003B_3210: Cytochrome c oxidase, cbb3-type, CcoQ subunit [K00407]
* SL003B_1173: Cytochrome b [K00410, K00412]
* fbcF (SL003B_1172): Ubiquinol-cytochrome c reductase iron-sulfur subunit [K00411; EC 7.1.1.8]
* SL003B_1174: Cytochrome b/c1 [K00413]
* SL003B_3361: ATP synthase subunit a [K02108]
* SL003B_3358: ATP synthase B/B' CF(0) superfamily [K02109]
* atpF2 (SL003B_3359): F0F1 ATP synthase subunit B' [K02109]
* SL003B_3360: H+transporting two-sector ATPase C subunit [K02110]
* SL003B_4217: ATP synthase subunit alpha [K02111; EC 7.1.2.2, 7.2.2.1]
* atpD (SL003B_4215): F0F1 ATP synthase subunit beta [K02112; EC 7.1.2.2, 7.2.2.1]
* atpH (SL003B_4218): H+-transporting two-sector ATPase, delta (OSCP) subunit [K02113]
* atpC (SL003B_4214): ATP synthase epsilon chain [K02114]
* atpG (SL003B_4216): ATP synthase gamma chain [K02115]
* SL003B_3395: Cytochrome c oxidase assembly protein CtaG / Cox11 [K02258]
* coxA (SL003B_3397): Putative cytochrome C oxidase polypeptide I transmembrane protein [K02274; EC 7.1.1.9]
* ctaC (SL003B_3398): Cytochrome c oxidase subunit 2 [K02275; EC 7.1.1.9]
* SL003B_3394: Putative cytochrome c oxidase subunit iii transmembrane protein [K02276; EC 7.1.1.9]
* SL003B_1341: Beta-lactamase, class A:Penicillin-binding protein, transpeptidase domain:ATP/GTP-binding site motif A [K03587; EC 3.4.16.4]
* SL003B_0207: Monofunctional biosynthetic peptidoglycan transglycosylase [K03814; EC 2.4.99.28]
* SL003B_2863: Vanillate O-demethylase oxygenase, iron-sulfur subunit (Modular protein subunit from monooxygenase) (VanA-like) [K03862; EC 1.14.13.82]
* SL003B_2861: Oxygenase subunit [K03863]
* pbpC (SL003B_0029): Putative penicillin-binding transpeptidase/transglycosylase protein [K05366; EC 2.4.99.28, 3.4.16.4]
* SL003B_2051: Glycosyl transferase, family 51 [K05366; EC 2.4.99.28, 3.4.16.4]
* SL003B_2940: Penicillin-binding 1 (Peptidoglycan synthetase) transmembrane protein [K05366; EC 2.4.99.28, 3.4.16.4]
* Penicillin-binding protein 1C (PBP-1C) (SL003B_1885): Penicillin-insensitive transglycosylase (Peptidoglycan TGase)(N-terminal); Transpeptidase-like module (C-terminal) [K05367; EC 2.4.99.28]
* dac (SL003B_2279): D-alanyl-D-alanine carboxypeptidase family [K07258; EC 3.4.16.4]
* SL003B_2702: Cytochrome c subfamily, putative [K08738]
* SL003B_3479: Peptide chain release factor 2 [K08738]
* SL003B_4292: Putative CytoChrome c-like protein [K08738]
* SL003B_1325: hypothetical protein [K14340; EC 2.4.1.-]
* SL003B_0556: Putative lipid carrier protein-like protein [K24843]

Modules complete in this genome
* Valine/isoleucine biosynthesis, pyruvate => valine / 2-oxobutanoate => isoleucine (M00019)
* Serine biosynthesis, glycerate-3P => serine (M00020)
* Cysteine biosynthesis, serine => cysteine (M00021)
* Shikimate pathway, phosphoenolpyruvate + erythrose-4P => chorismate (M00022)
* Tryptophan biosynthesis, chorismate => tryptophan (M00023)
* C10-C20 isoprenoid biosynthesis, bacteria (M00364)
* Histidine biosynthesis, PRPP => histidine (M00026)
* Ornithine biosynthesis, glutamate => ornithine (M00028)
* Pyrimidine degradation, uracil => beta-alanine, thymine => 3-aminoisobutanoate (M00046)
* De novo purine biosynthesis, PRPP + glutamine => IMP (M00048)
* Adenine ribonucleotide biosynthesis, IMP => ADP,ATP (M00049)
* Guanine ribonucleotide biosynthesis, IMP => GDP,GTP (M00050)
* Pyrimidine ribonucleotide biosynthesis, UMP => UDP/UTP,CDP/CTP (M00052)
* Cytochrome c oxidase, cbb3-type (M00156)
* Deoxyribonucleotide biosynthesis, ADP/GDP/CDP/UDP => dATP/dGTP/dCTP/dUTP (M00053)
* Leucine degradation, leucine => acetoacetate + acetyl-CoA (M00036)
* beta-Oxidation, acyl-CoA synthesis (M00086)
* Glucuronate degradation, glucuronate => pyruvate + glyceraldehyde-3P (M00061)
* C1-unit interconversion, prokaryotes (M00140)
* NADH:quinone oxidoreductase, prokaryotes (M00144)
* Succinate dehydrogenase, prokaryotes (M00149)
* Citrate cycle, first carbon oxidation, oxaloacetate => 2-oxoglutarate (M00010)
* Citrate cycle, second carbon oxidation, 2-oxoglutarate => oxaloacetate (M00011)
* Glycolysis, core module involving three-carbon compounds (M00002)
* Gluconeogenesis, oxaloacetate => fructose-6P (M00003)
* PRPP biosynthesis, ribose-5P => PRPP (M00005)
* NAD biosynthesis, aspartate => quinolinate => NAD (M00115)
* Glutathione biosynthesis, glutamate => glutathione (M00118)
* Pentose phosphate pathway, non-oxidative phase, fructose-6P => ribose-5P (M00007)
* Citrate cycle (TCA cycle, Krebs cycle) (M00009)
* Proline biosynthesis, glutamate => proline (M00015)
* Lysine biosynthesis, succinyl-DAP pathway, aspartate => lysine (M00016)
* Threonine biosynthesis, aspartate => homoserine => threonine (M00018)
* Coenzyme A biosynthesis, pantothenate => CoA (M00120)
* C5 isoprenoid biosynthesis, non-mevalonate pathway (M00096)
* Propanoyl-CoA metabolism, propanoyl-CoA => succinyl-CoA (M00741)
* Assimilatory sulfate reduction, sulfate => H2S (M00176)
* Cytochrome bc1 complex respiratory unit (M00151)
* Cytochrome c oxidase, prokaryotes (M00155)
* UDP-Glc biosynthesis, Glc => UDP-Glc (M00549)
* Betaine biosynthesis, choline => betaine (M00555)
* Glycine cleavage system (M00621)
* Sulfur oxidation, SOX system, thiosulfate => sulfate (M00595)
* Isoleucine biosynthesis, threonine => 2-oxobutanoate => isoleucine (M00570)
* F-type ATPase, prokaryotes and chloroplasts (M00157)
* Phosphate acetyltransferase-acetate kinase pathway, acetyl-CoA => acetate (M00579)
* Leucine biosynthesis, 2-oxoisovalerate => 2-oxoisocaproate (M00432)
* Fatty acid biosynthesis, initiation (M00082)
* Fatty acid biosynthesis, elongation (M00083)
* Pyruvate oxidation, pyruvate => acetyl-CoA (M00307)
* Phosphatidylcholine (PC) biosynthesis, PE => PC (M00091)
* Phosphatidylethanolamine (PE) biosynthesis, PA => PS => PE (M00093)
* Reductive pentose phosphate cycle (Calvin cycle) (M00165)
* CAM (Crassulacean acid metabolism), light (M00169)
* Arginine biosynthesis, ornithine => arginine (M00844)
* Lipoic acid biosynthesis, plants and bacteria, octanoyl-ACP => dihydrolipoyl-E2/H (M00881)
* Molybdenum cofactor biosynthesis, GTP => molybdenum cofactor (M00880)
* Pyrimidine deoxyribonucleotide biosynthesis, UDP => dTTP (M00938)
* Proline degradation, proline => glutamate (M00970)
* UDP-GlcNAc biosynthesis, prokaryotes, Fru-6P => UDP-GlcNAc (M00909)
* Adenine ribonucleotide degradation, AMP => Urate (M00958)
* Thiamine salvage pathway, HMP/HET => TMP (M00899)
* UDP-MurNAc biosynthesis, Fru-6P => UDP-MurNAc (M00995)
* UDP-GlcA/GalA biosynthesis, UDP-Glc => UDP-GlcA => UDP-GalA (M00999)
* GDP-Man biosynthesis, Fru-6P => GDP-Man (M01000)
* GDP-D-Rha biosynthesis, GDP-Man => GDP-D-Rha (M01018)

Related pathways
* Glycolysis / Gluconeogenesis; Citrate cycle (TCA cycle); Pentose phosphate pathway; Pentose and glucuronate interconversions; Fructose and mannose metabolism; Galactose metabolism; Ascorbate and aldarate metabolism; Fatty acid biosynthesis; Fatty acid degradation; Ubiquinone and other terpenoid-quinone biosynthesis; Oxidative phosphorylation; Arginine biosynthesis; Purine metabolism; Pyrimidine metabolism; Alanine, aspartate and glutamate metabolism; Glycine, serine and threonine metabolism; Monobactam biosynthesis; Cysteine and methionine metabolism; Valine, leucine and isoleucine degradation; Valine, leucine and isoleucine biosynthesis; Lysine biosynthesis; Lysine degradation; Arginine and proline metabolism; Carbapenem biosynthesis; Histidine metabolism; Tyrosine metabolism; Phenylalanine metabolism; Chlorocyclohexane and chlorobenzene degradation; Benzoate degradation; Fluorobenzoate degradation; Tryptophan metabolism; Phenylalanine, tyrosine and tryptophan biosynthesis; Novobiocin biosynthesis; Phenazine biosynthesis; beta-Alanine metabolism; Taurine and hypotaurine metabolism; Phosphonate and phosphinate metabolism; Selenocompound metabolism; Cyanoamino acid metabolism; D-Amino acid metabolism; Glutathione metabolism; Starch and sucrose metabolism; Amino sugar and nucleotide sugar metabolism; Streptomycin biosynthesis; Polyketide sugar unit biosynthesis; Lipopolysaccharide biosynthesis; O-Antigen nucleotide sugar biosynthesis; Exopolysaccharide biosynthesis; Peptidoglycan biosynthesis; Teichoic acid biosynthesis; Glycerolipid metabolism; Inositol phosphate metabolism; Glycerophospholipid metabolism; Pyruvate metabolism; Dioxin degradation; Xylene degradation; Toluene degradation; Polycyclic aromatic hydrocarbon degradation; Chloroalkane and chloroalkene degradation; Naphthalene degradation; Aminobenzoate degradation; Glyoxylate and dicarboxylate metabolism; Propanoate metabolism; Styrene degradation; Butanoate metabolism; C5-Branched dibasic acid metabolism; One carbon pool by folate; Methane metabolism; Carbon fixation by Calvin cycle; Other carbon fixation pathways; Thiamine metabolism; Riboflavin metabolism; Vitamin B6 metabolism; Nicotinate and nicotinamide metabolism; Pantothenate and CoA biosynthesis; Biotin metabolism; Lipoic acid metabolism; Folate biosynthesis; Atrazine degradation; Porphyrin metabolism; Terpenoid backbone biosynthesis; Carotenoid biosynthesis; Pinene, camphor and geraniol degradation; Nitrogen metabolism; Sulfur metabolism; Caprolactam degradation; Biosynthesis of various plant secondary metabolites; Biosynthesis of unsaturated fatty acids
